# Cardiolipin Biosynthesis CL(18:4(6Z,9Z,12Z,15Z)/16:0/22:6(4Z,7Z,10Z,13Z,16Z,19Z)/14:0) (SMP0297319)

Organism: Mus musculus
Category: Metabolite Pathway / Metabolic

## Description
Cardiolipin (CL) is an important component of the inner mitochondrial membrane where it constitutes about 20% of the total lipid composition. It is essential for the optimal function of numerous enzymes that are involved in mitochondrial energy metabolism (Wikipedia). Cardiolipin biosynthesis occurs mainly in the mitochondria, but there also exists an alternative synthesis route for CDP-diacylglycerol that takes place in the endoplasmic reticulum. This second route may supplement this pathway. All membrane-localized enzymes are coloured dark green in the image. First, dihydroxyacetone phosphate (or glycerone phosphate) from glycolysis is used by the cytosolic enzyme glycerol-3-phosphate dehydrogenase [NAD(+)] to synthesize sn-glycerol 3-phosphate. Second, the mitochondrial outer membrane enzyme glycerol-3-phosphate acyltransferase esterifies an acyl-group to the sn-1 position of sn-glycerol 3-phosphate to form 1-acyl-sn-glycerol 3-phosphate (lysophosphatidic acid or LPA). Third, the enzyme 1-acyl-sn-glycerol-3-phosphate acyltransferase converts LPA into phosphatidic acid (PA or 1,2-diacyl-sn-glycerol 3-phosphate) by esterifying an acyl-group to the sn-2 position of the glycerol backbone. PA is then transferred to the inner mitochondrial membrane to continue cardiolipin synthesis. Fourth, magnesium-dependent phosphatidate cytidylyltransferase catalyzes the conversion of PA into CDP-diacylglycerol. Fifth, CDP-diacylglycerol--glycerol-3-phosphate 3-phosphatidyltransferase synthesizes phosphatidylglycerophosphate (PGP). Sixth, phosphatidylglycerophosphatase and protein-tyrosine phosphatase dephosphorylates PGP to form phosphatidylglycerol (PG). Last, cardiolipin synthase catalyzes the synthesis of cardiolipin by transferring a phosphatidyl group from a second CDP-diacylglycerol to PG. It requires a divalent metal cation cofactor.

## Proteins
Glycerol-3-phosphate dehydrogenase [NAD(+)], cytoplasmic (Gpd1, P13707); Glycerol-3-phosphate dehydrogenase [NAD(+)], cytoplasmic (Gpd1, Q5DTS5); 1-Acyl-sn-glycerol-3-phosphate acyltransferase epsilon (Agpat5, Q9D1E8); 1-acyl-sn-glycerol-3-phosphate acyltransferase epsilon (Agpat5, Q8CGN6); Phosphatidate cytidylyltransferase 2 (Cds2, Q99L43); Phosphatidate cytidylyltransferase 2 (Cds2, Q6NSU1); CDP-diacylglycerol--glycerol-3-phosphate 3-phosphatidyltransferase, mitochondrial (Pgs1, Q8BHF7); CDP-diacylglycerol--glycerol-3-phosphate 3-phosphatidyltransferase, mitochondrial (Pgs1, Q8R4R7); Phosphatidylglycerophosphatase and protein-tyrosine phosphatase 1 (Ptpmt1, Q66GT5); Phosphatidylglycerophosphatase and protein-tyrosine phosphatase 1 (Ptpmt1, Q9D622); Glycerol-3-phosphate acyltransferase; Cardiolipin synthase

## Genes in the diagram
Gpam, Crls1

## Metabolites
Coenzyme A; Cytidine monophosphate; Cytidine triphosphate; Dihydroxyacetone phosphate; Glycerol 3-phosphate; Hydrogen Ion; LysoPA(18:4(6Z,9Z,12Z,15Z)/0:0); NAD; NADH; PA(18:4(6Z,9Z,12Z,15Z)/16:0); PG(16:0/16:0); Phosphate; Pyrophosphate; Stearidonoyl-CoA; Water

## Reactions among these elements
1. Dihydroxyacetone phosphate + NADH => Glycerol 3-phosphate + NAD; catalyst: Glycerol-3-phosphate dehydrogenase [NAD(+)], cytoplasmic (Gpd1)
2. Stearidonoyl-CoA + Glycerol 3-phosphate => Coenzyme A + LysoPA(18:4(6Z,9Z,12Z,15Z)/0:0); catalyst: Glycerol-3-phosphate acyltransferase (Gpam)

## References
PMID 3027100, PMID 3755721, PMID 3015943, PMID 1721057, PMID 16682971, PMID 16141072